Pathway: Microbial metabolism in diverse environments - Hemicordylus capensis (graceful crag lizard)
KEGG pathway hcg01120
Organism: Hemicordylus capensis (graceful crag lizard) (Eukaryotes > Animals > Reptiles > Squamata)
Derived from the reference map by orthology, which does not show that the pathway is active here.
Class: Pathway map

Pentose phosphate pathway (Pentose phosphate cycle) (module M00004, complete in this genome)
(1) beta-D-Glucose 6-phosphate <=> D-Glucono-1,5-lactone 6-phosphate. beta-D-Glucose 6-phosphate + NADP+ <=> D-Glucono-1,5-lactone 6-phosphate + NADPH + H+ (R02736, EC 1.1.1.363, 1.1.1.49). Catalysed by glucose-6-phosphate 1-dehydrogenase: G6PD (128344129). Alternatively: beta-D-Glucose 6-phosphate + NAD+ <=> D-Glucono-1,5-lactone 6-phosphate + NADH + H+ (R10907, EC 1.1.1.363). Catalysed by glucose-6-phosphate 1-dehydrogenase: G6PD.
(2) D-Glucono-1,5-lactone 6-phosphate <=> 6-Phospho-D-gluconate. D-Glucono-1,5-lactone 6-phosphate + H2O <=> 6-Phospho-D-gluconate (R02035, EC 3.1.1.31). Catalysed by 6-phosphogluconolactonase: PGLS (128348042).
(3) 6-Phospho-D-gluconate <=> D-Ribulose 5-phosphate. 6-Phospho-D-gluconate + NADP+ <=> D-Ribulose 5-phosphate + CO2 + NADPH + H+ (R01528, EC 1.1.1.44). Catalysed by 6-phosphogluconate dehydrogenase: PGD (128338394). Alternatively: 6-Phospho-D-gluconate + NAD+ <=> D-Ribulose 5-phosphate + CO2 + NADH + H+ (R10221, EC 1.1.1.343). Catalysed by 6-phosphogluconate dehydrogenase: PGD.
(4) D-Ribulose 5-phosphate <=> D-Xylulose 5-phosphate (R01529, EC 5.1.3.1). Catalysed by ribulose-phosphate 3-epimerase: 128339461, 128339527.
(5) From the product of step 3: D-Ribulose 5-phosphate <=> D-Ribose 5-phosphate. D-Ribose 5-phosphate <=> D-Ribulose 5-phosphate (R01056, EC 5.3.1.6). Catalysed by ribose 5-phosphate isomerase A: RPIA (128329387).
(6) D-Ribose 5-phosphate + D-Xylulose 5-phosphate <=> Sedoheptulose 7-phosphate + D-Glyceraldehyde 3-phosphate. Sedoheptulose 7-phosphate + D-Glyceraldehyde 3-phosphate <=> D-Ribose 5-phosphate + D-Xylulose 5-phosphate (R01641, EC 2.2.1.1). Catalysed by transketolase: TKTL1 (128342965), TKT (128344360).
(7) Sedoheptulose 7-phosphate + D-Glyceraldehyde 3-phosphate <=> D-Erythrose 4-phosphate + D-Fructose 6-phosphate (R08575, EC 2.2.1.2). Catalysed by transaldolase: TALDO1 (128337128).
(8) D-Erythrose 4-phosphate + D-Xylulose 5-phosphate <=> D-Fructose 6-phosphate + D-Glyceraldehyde 3-phosphate. D-Fructose 6-phosphate + D-Glyceraldehyde 3-phosphate <=> D-Erythrose 4-phosphate + D-Xylulose 5-phosphate (R01067, EC 2.2.1.1). Catalysed by transketolase: TKTL1, TKT.
(9) D-Fructose 6-phosphate <=> alpha-D-Glucose 6-phosphate. alpha-D-Glucose 6-phosphate <=> D-Fructose 6-phosphate (R13199, EC 5.3.1.9). Catalysed by glucose-6-phosphate isomerase: GPI (128334375).
(10) alpha-D-Glucose 6-phosphate <=> beta-D-Glucose 6-phosphate (R02739, EC 5.3.1.9). Catalysed by glucose-6-phosphate isomerase: GPI.

Reductive pentose phosphate cycle (Calvin cycle) (module M00165, partly present)
(1) CO2 + D-Ribulose 1,5-bisphosphate <=> 3-Phospho-D-glycerate. Reaction R00024. No gene is listed for this step.
(2) 3-Phospho-D-glycerate <=> 3-Phospho-D-glyceroyl phosphate. ATP + 3-Phospho-D-glycerate <=> ADP + 3-Phospho-D-glyceroyl phosphate (R01512, EC 2.7.2.3). Catalysed by phosphoglycerate kinase: PGK1 (128335632).
(3) 3-Phospho-D-glyceroyl phosphate <=> D-Glyceraldehyde 3-phosphate. D-Glyceraldehyde 3-phosphate + Orthophosphate + NAD+ <=> 3-Phospho-D-glyceroyl phosphate + NADH + H+ (R01061, EC 1.2.1.12). Catalysed by glyceraldehyde 3-phosphate dehydrogenase (phosphorylating): GAPDH (128345912).
(4) D-Glyceraldehyde 3-phosphate <=> Glycerone phosphate (R01015, EC 5.3.1.1). Catalysed by triosephosphate isomerase (TIM): TPI1 (128342836).
(5) D-Glyceraldehyde 3-phosphate + Glycerone phosphate <=> D-Fructose 1,6-bisphosphate. D-Fructose 1,6-bisphosphate <=> Glycerone phosphate + D-Glyceraldehyde 3-phosphate (R01068, EC 4.1.2.13). Catalysed by fructose-bisphosphate aldolase, class I: ALDOA (128329182), ALDOC (128336091), ALDOB (128345567).
(6) D-Fructose 1,6-bisphosphate <=> D-Fructose 6-phosphate. D-Fructose 1,6-bisphosphate + H2O <=> D-Fructose 6-phosphate + Orthophosphate (R00762, EC 3.1.3.11). Catalysed by fructose-1,6-bisphosphatase I: 128346374, 128348001.
(7) D-Fructose 6-phosphate + D-Glyceraldehyde 3-phosphate <=> D-Erythrose 4-phosphate + D-Xylulose 5-phosphate. Reaction R01067 (TKTL1, TKT), as in step 8 of module M00004.
(8) D-Erythrose 4-phosphate + Glycerone phosphate <=> Sedoheptulose 1,7-bisphosphate. Sedoheptulose 1,7-bisphosphate <=> Glycerone phosphate + D-Erythrose 4-phosphate (R01829, EC 4.1.2.13). Catalysed by fructose-bisphosphate aldolase, class I: ALDOA, ALDOC, ALDOB.
(9) From the product of step 7: D-Erythrose 4-phosphate + D-Fructose 6-phosphate <=> Sedoheptulose 7-phosphate + D-Glyceraldehyde 3-phosphate. Reaction R08575 (TALDO1), as in step 7 of module M00004.
(10) From the product of step 8: Sedoheptulose 1,7-bisphosphate <=> Sedoheptulose 7-phosphate. Reaction R01845. No gene is listed for this step.
(11) Sedoheptulose 7-phosphate + D-Glyceraldehyde 3-phosphate <=> D-Ribose 5-phosphate + D-Xylulose 5-phosphate. Reaction R01641 (TKTL1, TKT), as in step 6 of module M00004.
(12) D-Ribose 5-phosphate <=> D-Ribulose 5-phosphate. Reaction R01056 (RPIA), as in step 5 of module M00004.
(13) From the product of step 11: D-Xylulose 5-phosphate <=> D-Ribulose 5-phosphate. Reaction R01529 (128339461, 128339527), as in step 4 of module M00004.
(14) D-Ribulose 5-phosphate <=> D-Ribulose 1,5-bisphosphate. Reaction R01523. No gene is listed for this step.

Further reactions
Acetyl-CoA <=> Malonyl-CoA. ATP + Acetyl-CoA + HCO3- <=> ADP + Orthophosphate + Malonyl-CoA (R00742, EC 6.4.1.2). Catalysed by acetyl-CoA carboxylase / biotin carboxylase 2: ACACB (128338024); acetyl-CoA carboxylase / biotin carboxylase 1: ACACA (128335949).
3-Hydroxypropionyl-CoA <=> Propenoyl-CoA. 3-Hydroxypropionyl-CoA <=> Propenoyl-CoA + H2O (R03045, EC 4.2.1.17). Catalysed by enoyl-CoA hydratase: ECHS1 (128351789); enoyl-CoA hydratase / 3-hydroxyacyl-CoA dehydrogenase / 3,2-trans-enoyl-CoA isomerase: EHHADH (128351913); enoyl-CoA hydratase / long-chain 3-hydroxyacyl-CoA dehydrogenase: HADHA (128325060).
Propanoyl-CoA <=> (S)-Methylmalonyl-CoA. ATP + Propanoyl-CoA + HCO3- <=> ADP + Orthophosphate + (S)-Methylmalonyl-CoA (R01859, EC 6.4.1.3). Catalysed by propionyl-CoA carboxylase alpha subunit: PCCA (128350128); propionyl-CoA carboxylase beta subunit: PCCB (128351079).
(S)-Methylmalonyl-CoA <=> (R)-Methylmalonyl-CoA. (R)-Methylmalonyl-CoA <=> (S)-Methylmalonyl-CoA (R02765, EC 5.1.99.1). Catalysed by methylmalonyl-CoA/ethylmalonyl-CoA epimerase: MCEE (128335203).
(R)-Methylmalonyl-CoA <=> Succinyl-CoA (R00833, EC 5.4.99.2). Catalysed by methylmalonyl-CoA mutase: MMUT (128339753).
Succinate <=> Fumarate. Quinone + Succinate <=> Hydroquinone + Fumarate (R02164, EC 1.3.5.1). Catalysed by succinate dehydrogenase (ubiquinone) flavoprotein subunit: SDHA (128330245); succinate dehydrogenase (ubiquinone) iron-sulfur subunit: SDHB (128338667); succinate dehydrogenase (ubiquinone) cytochrome b560 subunit: SDHC (128337392).
Fumarate <=> (S)-Malate. (S)-Malate <=> Fumarate + H2O (R01082, EC 4.2.1.2). Catalysed by fumarate hydratase, class II: FH (128331618).
Crotonoyl-CoA <=> (S)-3-Hydroxybutanoyl-CoA. (S)-3-Hydroxybutanoyl-CoA <=> Crotonoyl-CoA + H2O (R03026, EC 4.2.1.17). Catalysed by enoyl-CoA hydratase: ECHS1; enoyl-CoA hydratase / 3-hydroxyacyl-CoA dehydrogenase / 3,2-trans-enoyl-CoA isomerase: EHHADH; enoyl-CoA hydratase / long-chain 3-hydroxyacyl-CoA dehydrogenase: HADHA.
(S)-3-Hydroxybutanoyl-CoA <=> Acetoacetyl-CoA. (S)-3-Hydroxybutanoyl-CoA + NAD+ <=> Acetoacetyl-CoA + NADH + H+ (R01975, EC 1.1.1.35). Catalysed by 3-hydroxyacyl-CoA dehydrogenase: HADH (128326176); enoyl-CoA hydratase / 3-hydroxyacyl-CoA dehydrogenase / 3,2-trans-enoyl-CoA isomerase: EHHADH.
Acetoacetyl-CoA <=> Acetyl-CoA. 2 Acetyl-CoA <=> CoA + Acetoacetyl-CoA (R00238, EC 2.3.1.9). Catalysed by acetyl-CoA C-acetyltransferase: ACAT2 (128344435), ACAT1 (128351436).
Pyruvate <=> Oxaloacetate. ATP + Pyruvate + HCO3- <=> ADP + Orthophosphate + Oxaloacetate (R00344, EC 6.4.1.1). Catalysed by pyruvate carboxylase: PC (128337056).
Oxaloacetate <=> (S)-Malate. (S)-Malate + NAD+ <=> Oxaloacetate + NADH + H+ (R00342, EC 1.1.1.37). Catalysed by malate dehydrogenase: MDH1 (128339861); malate dehydrogenase: MDH2 (128335959).
2-Oxoglutarate <=> Isocitrate. Isocitrate + NADP+ <=> 2-Oxoglutarate + CO2 + NADPH + H+ (R00267, EC 1.1.1.42). Catalysed by isocitrate dehydrogenase: IDH2 (128334899), IDH1 (128339234).
Isocitrate <=> cis-Aconitate. Isocitrate <=> cis-Aconitate + H2O (R01900, EC 4.2.1.3). Catalysed by aconitate hydratase: ACO2 (128326534), ACO1 (128348246).
cis-Aconitate <=> Citrate. Citrate <=> cis-Aconitate + H2O (R01325, EC 4.2.1.3). Catalysed by aconitate hydratase: ACO2, ACO1.
Citrate <=> Acetyl-CoA. ATP + Citrate + CoA <=> ADP + Orthophosphate + Acetyl-CoA + Oxaloacetate (R00352, EC 2.3.3.8). Catalysed by ATP citrate (pro-S)-lyase: ACLY (128330738).
(2S)-Ethylmalonyl-CoA <=> (2R)-Ethylmalonyl-CoA (R09979, EC 5.1.99.1). Catalysed by methylmalonyl-CoA/ethylmalonyl-CoA epimerase: MCEE.
Oxaloacetate + Acetyl-CoA <=> Citrate. Citrate + CoA <=> Acetyl-CoA + H2O + Oxaloacetate (R00351, EC 2.3.3.1). Catalysed by citrate synthase: CS (128346046).
Isocitrate <=> Oxalosuccinate. Isocitrate + NADP+ <=> Oxalosuccinate + NADPH + H+ (R01899, EC 1.1.1.42). Catalysed by isocitrate dehydrogenase: IDH2, IDH1.
Oxalosuccinate <=> 2-Oxoglutarate. Oxalosuccinate <=> 2-Oxoglutarate + CO2 (R00268, EC 1.1.1.42). Catalysed by isocitrate dehydrogenase: IDH2, IDH1.
2-Oxoglutarate <=> L-Glutamate. L-Glutamate + NADP+ + H2O <=> 2-Oxoglutarate + Ammonia + NADPH + H+ (R00248, EC 1.4.1.3). Catalysed by glutamate dehydrogenase (NAD(P)+): 128343331, GLUD1 (128349210).
Glutaryl-CoA <=> Crotonoyl-CoA. Glutaryl-CoA + Electron-transferring flavoprotein <=> Crotonoyl-CoA + Reduced electron-transferring flavoprotein + CO2 (R02488, EC 1.3.8.6). Catalysed by glutaryl-CoA dehydrogenase: GCDH (128343284).
L-2-Aminoadipate <=> 2-Oxoadipate. L-2-Aminoadipate + 2-Oxoglutarate <=> 2-Oxoadipate + L-Glutamate (R01939, EC 2.6.1.39). Catalysed by kynurenine/2-aminoadipate aminotransferase: 128327223, AADAT (128328490).
Glycine <=> L-Serine. 5,10-Methylenetetrahydrofolate + Glycine + H2O <=> Tetrahydrofolate + L-Serine (R00945, EC 2.1.2.1). Catalysed by glycine hydroxymethyltransferase: SHMT1 (128336490), SHMT2 (128348026).
L-Serine <=> Hydroxypyruvate. L-Serine + Glyoxylate <=> Hydroxypyruvate + Glycine (R00588, EC 2.6.1.45). Catalysed by alanine-glyoxylate transaminase / serine-glyoxylate transaminase / serine-pyruvate transaminase: AGXT (128352460).
Hydroxypyruvate <=> D-Glycerate. D-Glycerate + NAD+ <=> Hydroxypyruvate + NADH + H+ (R01388, EC 1.1.1.81). Catalysed by glyoxylate/hydroxypyruvate reductase: GRHPR (128342038).
D-Glycerate <=> 2-Phospho-D-glycerate. D-Glycerate + ATP <=> 2-Phospho-D-glycerate + ADP (R08572, EC 2.7.1.165). Catalysed by glycerate 2-kinase: GLYCTK (128342454).
2-Phospho-D-glycerate <=> Phosphoenolpyruvate. 2-Phospho-D-glycerate <=> Phosphoenolpyruvate + H2O (R00658, EC 4.2.1.11). Catalysed by enolase 1/2/3: ENO3 (128329053), ENO1 (128338409), ENO2 (128342824).
5-Carboxy-2-pentenoyl-CoA <=> (3S)-3-Hydroxyadipyl-CoA. 5-Carboxy-2-pentenoyl-CoA + H2O <=> (3S)-3-Hydroxyadipyl-CoA (R06942, EC 4.2.1.17). Catalysed by enoyl-CoA hydratase: ECHS1; enoyl-CoA hydratase / 3-hydroxyacyl-CoA dehydrogenase / 3,2-trans-enoyl-CoA isomerase: EHHADH; enoyl-CoA hydratase / long-chain 3-hydroxyacyl-CoA dehydrogenase: HADHA.
(3S)-3-Hydroxyadipyl-CoA <=> 3-Oxoadipyl-CoA. (3S)-3-Hydroxyadipyl-CoA + NAD+ <=> 3-Oxoadipyl-CoA + NADH + H+ (R06941, EC 1.1.1.35). Catalysed by 3-hydroxyacyl-CoA dehydrogenase: HADH; enoyl-CoA hydratase / 3-hydroxyacyl-CoA dehydrogenase / 3,2-trans-enoyl-CoA isomerase: EHHADH.
Oxaloacetate <=> L-Aspartate. L-Aspartate + 2-Oxoglutarate <=> Oxaloacetate + L-Glutamate (R00355, EC 2.6.1.1). Catalysed by aspartate aminotransferase, cytoplasmic: GOT1L1 (128333512), GOT1 (128351767); aspartate aminotransferase, mitochondrial: GOT2 (128334423).
Pyruvate <=> L-Alanine. L-Alanine + 2-Oxoglutarate <=> Pyruvate + L-Glutamate (R00258, EC 2.6.1.2). Catalysed by alanine transaminase: GPT (128324716), GPT2 (128334518).
Acetate <=> Acetyl-CoA. ATP + Acetate + CoA <=> AMP + Diphosphate + Acetyl-CoA (R00235, EC 6.2.1.1). Catalysed by acetyl-CoA synthetase: ACSS1 (128322414), ACSS2 (128323791), 128328325.
Formate + Tetrahydrofolate <=> 10-Formyltetrahydrofolate. Tetrahydrofolate + Formate + ATP <=> ADP + Orthophosphate + 10-Formyltetrahydrofolate (R00943, EC 6.3.4.3). Catalysed by methylenetetrahydrofolate dehydrogenase (NADP+) / methenyltetrahydrofolate cyclohydrolase / formyltetrahydrofolate synthetase: MTHFD1 (128339839).
10-Formyltetrahydrofolate <=> 5,10-Methenyltetrahydrofolate. 5,10-Methenyltetrahydrofolate + H2O <=> 10-Formyltetrahydrofolate + H+ (R01655, EC 3.5.4.9). Catalysed by methylenetetrahydrofolate dehydrogenase (NADP+) / methenyltetrahydrofolate cyclohydrolase / formyltetrahydrofolate synthetase: MTHFD1.
5,10-Methenyltetrahydrofolate <=> 5,10-Methylenetetrahydrofolate. 5,10-Methylenetetrahydrofolate + NADP+ <=> 5,10-Methenyltetrahydrofolate + NADPH (R01220, EC 1.5.1.5). Catalysed by methylenetetrahydrofolate dehydrogenase (NADP+) / methenyltetrahydrofolate cyclohydrolase / formyltetrahydrofolate synthetase: MTHFD1.
(2R)-3-Sulfolactate <=> 3-Sulfopyruvate. (2R)-3-Sulfolactate + NAD+ <=> 3-Sulfopyruvate + NADH + H+ (R07136, EC 1.1.1.37). Catalysed by malate dehydrogenase: MDH1; malate dehydrogenase: MDH2.
3-Oxopropanoate <=> Acetyl-CoA. 3-Oxopropanoate + CoA + NAD+ <=> Acetyl-CoA + CO2 + NADH + H+ (R00705, EC 1.2.1.18, 1.2.1.27). Catalysed by malonate-semialdehyde dehydrogenase (acetylating) / methylmalonate-semialdehyde dehydrogenase: ALDH6A1 (128330676).
3-Oxopropanoate <=> Acetyl-CoA. 3-Oxopropanoate + CoA + NADP+ <=> Acetyl-CoA + CO2 + NADPH + H+ (R00706, EC 1.2.1.18). Catalysed by malonate-semialdehyde dehydrogenase (acetylating) / methylmalonate-semialdehyde dehydrogenase: ALDH6A1.
Glycerone <=> Glycerone phosphate. ATP + Glycerone <=> ADP + Glycerone phosphate (R01011, EC 2.7.1.29). Catalysed by triose/dihydroxyacetone kinase / FAD-AMP lyase (cyclizing): TKFC (128339550).
D-Fructose 6-phosphate <=> D-Fructose 1,6-bisphosphate. ATP + D-Fructose 6-phosphate <=> ADP + D-Fructose 1,6-bisphosphate (R00756, EC 2.7.1.11). Catalysed by 6-phosphofructokinase 1: PFKP (128329527), PFKM (128342987), PFKL (128350866).
(S)-Malate <=> Pyruvate + CO2. (S)-Malate + NADP+ <=> Pyruvate + CO2 + NADPH + H+ (R00216, EC 1.1.1.40). Catalysed by malate dehydrogenase (oxaloacetate-decarboxylating)(NADP+): ME1 (128341057), ME3 (128349680).
Sulfate <=> Adenylyl sulfate. ATP + Sulfate <=> Diphosphate + Adenylyl sulfate (R00529, EC 2.7.7.4). Catalysed by 3'-phosphoadenosine 5'-phosphosulfate synthase: PAPSS1 (128327827), PAPSS2 (128349688).
Adenylyl sulfate <=> 3'-Phosphoadenylyl sulfate. ATP + Adenylyl sulfate <=> ADP + 3'-Phosphoadenylyl sulfate (R00509, EC 2.7.1.25). Catalysed by 3'-phosphoadenosine 5'-phosphosulfate synthase: PAPSS1, PAPSS2.
Acetaldehyde <=> Acetate. Acetaldehyde + NAD+ + H2O <=> Acetate + NADH + H+ (R00710, EC 1.2.1.3). Catalysed by aldehyde dehydrogenase (NAD+): ALDH16A1 (128330157), ALDH3A2 (128335894), ALDH2 (128337836); aldehyde dehydrogenase family 9 member A1: ALDH9A1 (128323775); aldehyde dehydrogenase family 7 member A1: ALDH7A1 (128328085).
Acetaldehyde <=> Acetate. Acetaldehyde + NADP+ + H2O <=> Acetate + NADPH + H+ (R00711, EC 1.2.1.5). Catalysed by aldehyde dehydrogenase (NAD(P)+): ALDH3B1 (128341128).
Ethylene oxide <=> Ethylene glycol. Ethylene oxide + H2O <=> Ethylene glycol (R05842, EC 3.3.2.10). Catalysed by soluble epoxide hydrolase / lipid-phosphate phosphatase: EPHX2 (128324683).
Glycolate <=> Glyoxylate. Glycolate + NADP+ <=> Glyoxylate + NADPH + H+ (R00465, EC 1.1.1.79). Catalysed by glyoxylate/hydroxypyruvate reductase: GRHPR.
Glycolate <=> Glyoxylate. Glycolate + Oxygen <=> Glyoxylate + Hydrogen peroxide (R00475, EC 1.1.3.15). Catalysed by (S)-2-hydroxy-acid oxidase: HAO1 (128341203), HAO2 (128342352).
Succinate <=> Succinyl-CoA. ITP + Succinate + CoA <=> IDP + Orthophosphate + Succinyl-CoA (R00727, EC 6.2.1.4). Catalysed by succinyl-CoA synthetase alpha subunit: SUCLG1 (128328123); succinyl-CoA synthetase beta subunit: 128329357, 128329358, SUCLA2 (128339764), SUCLG2 (128346240).
Fumarate + Acetoacetate <=> 4-Fumarylacetoacetate. Acetoacetate + Fumarate <=> 4-Fumarylacetoacetate + H2O (R01364, EC 3.7.1.2). Catalysed by fumarylacetoacetase: FAH (128334680).
Pyruvate <=> Phosphoenolpyruvate. ATP + Pyruvate <=> ADP + Phosphoenolpyruvate (R00200, EC 2.7.1.40). Catalysed by pyruvate kinase: PKM (128334817).
Pyruvate <=> Acetyl-CoA. Pyruvate + CoA + NAD+ <=> Acetyl-CoA + CO2 + NADH + H+ (R00209, EC 1.2.1.104). Catalysed by pyruvate dehydrogenase E1 component subunit alpha: PDHA1 (128352416); pyruvate dehydrogenase E1 component subunit beta: PDHB (128341755); dihydrolipoyl dehydrogenase: DLD (128326323); pyruvate dehydrogenase E2 component (dihydrolipoyllysine-residue acetyltransferase): DLAT (128333615).
Succinate semialdehyde <=> Succinate. Succinate semialdehyde + NAD+ + H2O <=> Succinate + NADH + H+ (R00713, EC 1.2.1.24). Catalysed by succinate-semialdehyde dehydrogenase: ALDH5A1 (128323559).
Oxaloacetate <=> Phosphoenolpyruvate. GTP + Oxaloacetate <=> GDP + Phosphoenolpyruvate + CO2 (R00431, EC 4.1.1.32). Catalysed by phosphoenolpyruvate carboxykinase (GTP): PCK1 (128322723), PCK2 (128330381).
Oxaloacetate <=> Phosphoenolpyruvate. ITP + Oxaloacetate <=> IDP + Phosphoenolpyruvate + CO2 (R00726, EC 4.1.1.32). Catalysed by phosphoenolpyruvate carboxykinase (GTP): PCK1, PCK2.
L-Glutamate <=> 2-Oxoglutarate. L-Glutamate + NAD+ + H2O <=> 2-Oxoglutarate + Ammonia + NADH + H+ (R00243, EC 1.4.1.3). Catalysed by glutamate dehydrogenase (NAD(P)+): 128343331, GLUD1.
2-Oxoglutarate <=> Succinyl-CoA. 2-Oxoglutarate + CoA + NAD+ <=> Succinyl-CoA + CO2 + NADH + H+ (R08549, EC 1.2.1.105). Catalysed by 2-oxoglutarate dehydrogenase E1 component: OGDH (128333662), OGDHL (128349457); dihydrolipoyl dehydrogenase: DLD; 2-oxoglutarate dehydrogenase E2 component (dihydrolipoamide succinyltransferase): DLST (128351512).
L-Glutamate <=> 4-Aminobutanoate. L-Glutamate <=> 4-Aminobutanoate + CO2 (R00261, EC 4.1.1.15). Catalysed by glutamate decarboxylase: 128325105, GAD2 (128329494), GAD1 (128331710).
4-Aminobutanoate <=> Succinate semialdehyde. 4-Aminobutanoate + 2-Oxoglutarate <=> Succinate semialdehyde + L-Glutamate (R01648, EC 2.6.1.19). Catalysed by 4-aminobutyrate aminotransferase / (S)-3-amino-2-methylpropionate transaminase: ABAT (128336464).
L-Glutamate <=> L-Glutamyl-tRNA(Glu). tRNA(Glu) + L-Glutamate + ATP <=> L-Glutamyl-tRNA(Glu) + Diphosphate + AMP (R05578, EC 6.1.1.17). Catalysed by glutamyl-tRNA synthetase: EARS2 (128336577); bifunctional glutamyl/prolyl-tRNA synthetase: EPRS1 (128350470).
5-Aminolevulinate <=> Porphobilinogen. 2 5-Aminolevulinate <=> Porphobilinogen + 2 H2O (R00036, EC 4.2.1.24). Catalysed by porphobilinogen synthase: ALAD (128338966).
Porphobilinogen <=> Hydroxymethylbilane. 4 Porphobilinogen + H2O <=> Hydroxymethylbilane + 4 Ammonia (R00084, EC 2.5.1.61). Catalysed by hydroxymethylbilane synthase: HMBS (128333957).
Hydroxymethylbilane <=> Uroporphyrinogen III. Hydroxymethylbilane <=> Uroporphyrinogen III + H2O (R03165, EC 4.2.1.75). Catalysed by uroporphyrinogen-III synthase: UROS (128352343).
Isocitrate <=> 2-Oxoglutarate. Isocitrate + NAD+ <=> 2-Oxoglutarate + CO2 + NADH + H+ (R00709, EC 1.1.1.41). Catalysed by isocitrate dehydrogenase (NAD+): IDH3B (128326859), IDH3A (128335011), IDH3G (128346723).
3-Phospho-D-glycerate <=> 3-Phosphonooxypyruvate. 3-Phospho-D-glycerate + NAD+ <=> 3-Phosphonooxypyruvate + NADH + H+ (R01513, EC 1.1.1.95). Catalysed by D-3-phosphoglycerate dehydrogenase / 2-oxoglutarate reductase: PHGDH (128323960).
D-Ribose 5-phosphate <=> 5-Phospho-alpha-D-ribose 1-diphosphate. ATP + D-Ribose 5-phosphate <=> AMP + 5-Phospho-alpha-D-ribose 1-diphosphate (R01049, EC 2.7.6.1). Catalysed by ribose-phosphate pyrophosphokinase: PRPS1 (128335464), PRPS2 (128352113).
L-Pipecolate <=> (S)-2,3,4,5-Tetrahydropyridine-2-carboxylate. L-Pipecolate + Oxygen <=> (S)-2,3,4,5-Tetrahydropyridine-2-carboxylate + Hydrogen peroxide (R02204, EC 1.5.3.7). Catalysed by sarcosine oxidase / L-pipecolate oxidase: PIPOX (128336086).
L-2-Aminoadipate 6-semialdehyde <=> L-2-Aminoadipate. L-2-Aminoadipate 6-semialdehyde + NAD+ + H2O <=> L-2-Aminoadipate + NADH + H+ (R03102, EC 1.2.1.31). Catalysed by aldehyde dehydrogenase family 7 member A1: ALDH7A1.
L-2-Aminoadipate 6-semialdehyde <=> L-2-Aminoadipate. L-2-Aminoadipate 6-semialdehyde + NADP+ + H2O <=> L-2-Aminoadipate + NADPH + H+ (R03103, EC 1.2.1.31). Catalysed by aldehyde dehydrogenase family 7 member A1: ALDH7A1.
L-Serine <=> 5,10-Methylenetetrahydromethanopterin. L-Serine + 5,6,7,8-Tetrahydromethanopterin <=> 5,10-Methylenetetrahydromethanopterin + Glycine + H2O (R09099, EC 2.1.2.1). Catalysed by glycine hydroxymethyltransferase: SHMT1, SHMT2.
2-Phospho-D-glycerate <=> 3-Phospho-D-glycerate (R01518, EC 5.4.2.11). Catalysed by 2,3-bisphosphoglycerate-dependent phosphoglycerate mutase: PGAM2 (128333987), PGAM1 (128352169); bisphosphoglycerate/phosphoglycerate mutase: BPGM (128327076).
alpha-D-Glucose 6-phosphate <=> beta-D-Fructose 6-phosphate (R02740, EC 5.3.1.9). Catalysed by glucose-6-phosphate isomerase: GPI.
Homogentisate <=> 4-Maleylacetoacetate. Homogentisate + Oxygen <=> 4-Maleylacetoacetate (R02519, EC 1.13.11.5). Catalysed by homogentisate 1,2-dioxygenase: HGD (128347930).
4-Maleylacetoacetate <=> 4-Fumarylacetoacetate (R03181, EC 5.2.1.2). Catalysed by maleylacetoacetate isomerase: GSTZ1 (128341054).
3-Fumarylpyruvate <=> Fumarate + Pyruvate. 3-Fumarylpyruvate + H2O <=> Fumarate + Pyruvate (R01085, EC 3.7.1.5). Catalysed by acylpyruvate hydrolase: FAHD1 (128336838).
Gentisate aldehyde <=> 2,5-Dihydroxybenzoate. 2,5-Dihydroxybenzoate + Hydrogen peroxide <=> Gentisate aldehyde + Oxygen + H2O (R02657, EC 1.2.3.1). Catalysed by aldehyde oxidase: 128330392, AOX1 (128339747).
S-(Hydroxymethyl)glutathione <=> S-Formylglutathione. S-(Hydroxymethyl)glutathione + NAD+ <=> S-Formylglutathione + NADH + H+ (R06983, EC 1.1.1.284). Catalysed by S-(hydroxymethyl)glutathione dehydrogenase / alcohol dehydrogenase: 128327965.
S-Formylglutathione <=> Formate. S-Formylglutathione + H2O <=> Formate + Glutathione (R00527, EC 3.1.2.12). Catalysed by S-formylglutathione hydrolase: ESD (128340163).
5-Methyltetrahydrofolate <=> 5,10-Methylenetetrahydrofolate. 5-Methyltetrahydrofolate + NADP+ <=> 5,10-Methylenetetrahydrofolate + NADPH + H+ (R01224, EC 1.5.1.53). Catalysed by methylenetetrahydrofolate reductase (NADPH): MTHFR (128338595).
D-Gluconic acid <=> 6-Phospho-D-gluconate. ATP + D-Gluconic acid <=> ADP + 6-Phospho-D-gluconate (R01737, EC 2.7.1.12). Catalysed by gluconokinase: IDNK (128344814).
Xanthine <=> Urate. Xanthine + NAD+ + H2O <=> Urate + NADH + H+ (R02103, EC 1.17.1.4). Catalysed by xanthine dehydrogenase/oxidase: XDH (128349832).
Urate <=> 5-Hydroxyisourate. Urate + Oxygen + H2O <=> 5-Hydroxyisourate + Hydrogen peroxide (R02106, EC 1.7.3.3). Catalysed by urate oxidase: 128325089.
(S)-Allantoin <=> Allantoate. (S)-Allantoin + H2O <=> Allantoate (R02425, EC 3.5.2.5). Catalysed by allantoinase: 128348875.
Allantoate <=> (S)-Ureidoglycolate + Urea. Allantoate + H2O <=> (S)-Ureidoglycolate + Urea (R02422, EC 3.5.3.4). Catalysed by allantoicase: ALLC (128340622).
Ammonia <=> L-Glutamine. ATP + L-Glutamate + Ammonia <=> ADP + Orthophosphate + L-Glutamine (R00253, EC 6.3.1.2). Catalysed by glutamine synthetase: GLUL (128325190), 128338759.
1,3,7-Trimethyluric acid <=> 3,6,8-Trimethylallantoin. 1,3,7-Trimethyluric acid + Oxygen + 2 H2O <=> 3,6,8-Trimethylallantoin + CO2 + Hydrogen peroxide (R07981, EC 1.7.3.3). Catalysed by urate oxidase: 128325089.
3'-Phosphoadenylyl sulfate <=> Adenylyl sulfate. 3'-Phosphoadenylyl sulfate + H2O <=> Adenylyl sulfate + Orthophosphate (R00508, EC 3.1.3.7). Catalysed by 3'(2'), 5'-bisphosphate nucleotidase: BPNT1 (128350508); Golgi-resident PAP phosphatase: BPNT2 (128324558).
Sulfite <=> Sulfate. Sulfite + Oxygen + H2O <=> Sulfate + Hydrogen peroxide (R00533, EC 1.8.3.1). Catalysed by sulfite oxidase: SUOX (128342990).
Hydrogen sulfide <=> S-Sulfanylglutathione. Hydrogen sulfide + Glutathione + Quinone <=> S-Sulfanylglutathione + Hydroquinone (R11929, EC 1.8.5.8). Catalysed by eukaryotic sulfide quinone oxidoreductase: SQOR (128334997).
S-Sulfanylglutathione <=> Sulfite. S-Sulfanylglutathione + Oxygen + H2O <=> Glutathione + Sulfite (R08678, EC 1.13.11.18). Catalysed by sulfur dioxygenase: ETHE1 (128332830).
Methanethiol <=> Hydrogen sulfide. Methanethiol + Oxygen + H2O <=> Hydrogen sulfide + Formaldehyde + Hydrogen peroxide (R01851, EC 1.8.3.4). Catalysed by methanethiol oxidase: 128337343, 128337345.
Thiosulfate <=> Sulfite. Thiosulfate + Cyanide ion <=> Sulfite + Thiocyanate (R01931, EC 2.8.1.1). Catalysed by thiosulfate/3-mercaptopyruvate sulfurtransferase: MPST (128328139), TST (128328140).
Carbamoyl phosphate <=> Ammonia + CO2. 2 ATP + Ammonia + CO2 + H2O <=> 2 ADP + Orthophosphate + Carbamoyl phosphate (R00149, EC 6.3.4.16). Catalysed by carbamoyl-phosphate synthase (ammonia): CPS1 (128339456), 128340704.
D-Glucose 1-phosphate <=> UDP-glucose. UTP + D-Glucose 1-phosphate <=> Diphosphate + UDP-glucose (R00289, EC 2.7.7.9). Catalysed by UTP--glucose-1-phosphate uridylyltransferase: UGP2 (128339869).
UDP-glucose <=> UDP-glucuronate. UDP-glucose + H2O + 2 NAD+ <=> UDP-glucuronate + 2 NADH + 2 H+ (R00286, EC 1.1.1.22). Catalysed by UDPglucose 6-dehydrogenase: UGDH (128328254).
O-Phospho-L-serine <=> L-Serine. O-Phospho-L-serine + H2O <=> L-Serine + Orthophosphate (R00582, EC 3.1.3.3). Catalysed by phosphoserine phosphatase: PSPH (128336190).
Ethanol <=> Acetaldehyde. Ethanol + NADP+ <=> Acetaldehyde + NADPH + H+ (R00746, EC 1.1.1.2). Catalysed by alcohol dehydrogenase (NADP+): AKR1A1 (128323836).
Ethanol <=> Acetaldehyde. Ethanol + NAD+ <=> Acetaldehyde + NADH + H+ (R00754, EC 1.1.1.1). Catalysed by S-(hydroxymethyl)glutathione dehydrogenase / alcohol dehydrogenase: 128327965.
D-Fructose <=> D-Fructose 1-phosphate. ATP + D-Fructose <=> ADP + D-Fructose 1-phosphate (R00866, EC 2.7.1.3). Catalysed by ketohexokinase: KHK (128325278).
D-Fructose 1-phosphate <=> Glycerone phosphate. D-Fructose 1-phosphate <=> Glycerone phosphate + D-Glyceraldehyde (R02568, EC 4.1.2.13). Catalysed by fructose-bisphosphate aldolase, class I: ALDOA, ALDOC, ALDOB.
alpha-D-Glucose <=> beta-D-Glucose (R01602, EC 5.1.3.3). Catalysed by aldose 1-epimerase: GALM (128322266).
D-Glucono-1,5-lactone <=> D-Gluconic acid. D-Glucono-1,5-lactone + H2O <=> D-Gluconic acid (R01519, EC 3.1.1.17). Catalysed by gluconolactonase: 128349919, 128349920.
beta-D-Glucose <=> beta-D-Glucose 6-phosphate. ATP + beta-D-Glucose <=> ADP + beta-D-Glucose 6-phosphate (R01600, EC 2.7.1.1, 2.7.1.2). Catalysed by hexokinase: 128333941, HK3 (128343551), HK1 (128351706), 128351707; glucokinase: GCK (128333931).
beta-D-Glucose <=> beta-D-Glucose 6-phosphate. beta-D-Glucose + ADP <=> beta-D-Glucose 6-phosphate + AMP (R09086, EC 2.7.1.147). Catalysed by ADP-dependent glucokinase: ADPGK (128334832).
alpha-D-Glucose <=> alpha-D-Glucose 6-phosphate. ATP + alpha-D-Glucose <=> ADP + alpha-D-Glucose 6-phosphate (R01786, EC 2.7.1.1, 2.7.1.2). Catalysed by hexokinase: 128333941, HK3, HK1, 128351707; glucokinase: GCK.
alpha-D-Glucose <=> alpha-D-Glucose 6-phosphate. alpha-D-Glucose + ADP <=> alpha-D-Glucose 6-phosphate + AMP (R09085, EC 2.7.1.147). Catalysed by ADP-dependent glucokinase: ADPGK.
D-Glucose 1-phosphate <=> alpha-D-Glucose 6-phosphate (R00959, EC 5.4.2.2). Catalysed by phosphoglucomutase: PGM1 (128322757); phosphoglucomutase / phosphopentomutase: PGM2 (128327359).
Butanoyl-CoA <=> Crotonoyl-CoA. Butanoyl-CoA + FAD <=> FADH2 + Crotonoyl-CoA (R01175, EC 1.3.8.1). Catalysed by butyryl-CoA dehydrogenase: ACADS (128338264).
Benzoyl phosphate <=> Benzoate. Benzoyl phosphate + H2O <=> Benzoate + Orthophosphate (R01421, EC 3.6.1.7). Catalysed by acylphosphatase: 128337077, ACYP1 (128340619).
Pyridoxal <=> 4-Pyridoxate. Pyridoxal + Oxygen + H2O <=> 4-Pyridoxate + Hydrogen peroxide (R01709, EC 1.2.3.1). Catalysed by aldehyde oxidase: 128330392, AOX1.
Pyridoxamine <=> Pyridoxal. Pyridoxamine + H2O + Oxygen <=> Pyridoxal + Ammonia + Hydrogen peroxide (R01710, EC 1.4.3.5). Catalysed by pyridoxamine 5'-phosphate oxidase: PNPO (128332156).
Pyridoxine <=> Pyridoxal. Pyridoxine + Oxygen <=> Pyridoxal + Hydrogen peroxide (R01711, EC 1.4.3.5). Catalysed by pyridoxamine 5'-phosphate oxidase: PNPO.
L-Threonine <=> Glycine. L-Threonine <=> Glycine + Acetaldehyde (R00751, EC 4.1.2.48). Catalysed by threonine aldolase: 128348149.
(S)-Lactate <=> Pyruvate. (S)-Lactate + NAD+ <=> Pyruvate + NADH + H+ (R00703, EC 1.1.1.27). Catalysed by L-lactate dehydrogenase: LDHB (128327595), 128341038.
epsilon-Caprolactone <=> 6-Hydroxyhexanoic acid. epsilon-Caprolactone + H2O <=> 6-Hydroxyhexanoic acid (R03751, EC 3.1.1.17). Catalysed by gluconolactonase: 128349919, 128349920.
6-Hydroxyhexanoic acid <=> Adipate semialdehyde. 6-Hydroxyhexanoic acid + NADP+ <=> Adipate semialdehyde + NADPH + H+ (R05231, EC 1.1.1.2). Catalysed by alcohol dehydrogenase (NADP+): AKR1A1.
3-Hydroxy-3-(4-methylpent-3-en-1-yl)glutaryl-CoA <=> 7-Methyl-3-oxo-6-octenoyl-CoA. 3-Hydroxy-3-(4-methylpent-3-en-1-yl)glutaryl-CoA <=> 7-Methyl-3-oxo-6-octenoyl-CoA + Acetate (R08090, EC 4.1.3.4). Catalysed by hydroxymethylglutaryl-CoA lyase: HMGCL (128332620), HMGCLL1 (128340783).
3-Hydroxy-5-methylhex-4-enoyl-CoA <=> 5-Methyl-3-oxo-4-hexenoyl-CoA. 3-Hydroxy-5-methylhex-4-enoyl-CoA + NAD+ <=> 5-Methyl-3-oxo-4-hexenoyl-CoA + NADH + H+ (R08094, EC 1.1.1.35). Catalysed by 3-hydroxyacyl-CoA dehydrogenase: HADH.
O-Phospho-L-serine <=> 3-Phosphonooxypyruvate. O-Phospho-L-serine + 2-Oxoglutarate <=> 3-Phosphonooxypyruvate + L-Glutamate (R04173, EC 2.6.1.52). Catalysed by phosphoserine aminotransferase: PSAT1 (128346321).
Protoanemonin <=> cis-Acetylacrylate. Protoanemonin + H2O <=> cis-Acetylacrylate (R05510, EC 3.1.1.45). Catalysed by carboxymethylenebutenolidase: 128324649, 128325404.
cis-4-Carboxymethylenebut-2-en-4-olide <=> 2-Maleylacetate. cis-4-Carboxymethylenebut-2-en-4-olide + H2O <=> 2-Maleylacetate (R03893, EC 3.1.1.45). Catalysed by carboxymethylenebutenolidase: 128324649, 128325404.
Chloroacetaldehyde <=> Chloroacetic acid. Chloroacetaldehyde + NAD+ + H2O <=> Chloroacetic acid + NADH + H+ (R05286, EC 1.2.1.3). Catalysed by aldehyde dehydrogenase (NAD+): ALDH16A1, ALDH3A2, ALDH2.
trans-3-Chloro-2-propene-1-ol <=> trans-3-Chloroallyl aldehyde. trans-3-Chloro-2-propene-1-ol + NAD+ <=> trans-3-Chloroallyl aldehyde + NADH + H+ (R05233, EC 1.1.1.1). Catalysed by S-(hydroxymethyl)glutathione dehydrogenase / alcohol dehydrogenase: 128327965.
trans-3-Chloroallyl aldehyde <=> trans-3-Chloroacrylic acid. trans-3-Chloroallyl aldehyde + H2O <=> trans-3-Chloroacrylic acid + 2 H+ (R05237, EC 1.2.1.3). Catalysed by aldehyde dehydrogenase (NAD+): ALDH16A1, ALDH3A2, ALDH2.
cis-3-Chloro-2-propene-1-ol <=> cis-3-Chloroallyl aldehyde. cis-3-Chloro-2-propene-1-ol + NAD+ <=> cis-3-Chloroallyl aldehyde + NADH + H+ (R05234, EC 1.1.1.1). Catalysed by S-(hydroxymethyl)glutathione dehydrogenase / alcohol dehydrogenase: 128327965.
cis-3-Chloroallyl aldehyde <=> cis-3-Chloroacrylic acid. cis-3-Chloroallyl aldehyde + H2O <=> cis-3-Chloroacrylic acid + 2 H+ (R05238, EC 1.2.1.3). Catalysed by aldehyde dehydrogenase (NAD+): ALDH16A1, ALDH3A2, ALDH2.
Phenylacetaldehyde <=> Phenylacetic acid. Phenylacetaldehyde + NAD+ + H2O <=> Phenylacetic acid + NADH + H+ (R02536, EC 1.2.1.5). Catalysed by aldehyde dehydrogenase (NAD(P)+): ALDH3B1.
Phenylacetaldehyde <=> Phenylacetic acid. Phenylacetaldehyde + NADP+ + H2O <=> Phenylacetic acid + NADPH + H+ (R02537, EC 1.2.1.5). Catalysed by aldehyde dehydrogenase (NAD(P)+): ALDH3B1.
cis-2-Chloro-4-carboxymethylenebut-2-en-1,4-olide <=> 2-Chloromaleylacetate. cis-2-Chloro-4-carboxymethylenebut-2-en-1,4-olide + H2O <=> 2-Chloromaleylacetate (R05511, EC 3.1.1.45). Catalysed by carboxymethylenebutenolidase: 128324649, 128325404.
trans-4-Carboxymethylenebut-2-en-4-olide <=> 2-Maleylacetate. trans-4-Carboxymethylenebut-2-en-4-olide + H2O <=> 2-Maleylacetate (R06838, EC 3.1.1.45). Catalysed by carboxymethylenebutenolidase: 128324649, 128325404.
2,5-Dichloro-carboxymethylenebut-2-en-4-olide <=> 2,5-Dichloro-4-oxohex-2-enedioate. 2,5-Dichloro-carboxymethylenebut-2-en-4-olide + H2O <=> 2,5-Dichloro-4-oxohex-2-enedioate (R06835, EC 3.1.1.45). Catalysed by carboxymethylenebutenolidase: 128324649, 128325404.
1-Hydroxymethylnaphthalene <=> 1-Naphthaldehyde. 1-Hydroxymethylnaphthalene + NAD+ <=> 1-Naphthaldehyde + NADH + H+ (R06917, EC 1.1.1.1). Catalysed by S-(hydroxymethyl)glutathione dehydrogenase / alcohol dehydrogenase: 128327965.
(2-Naphthyl)methanol <=> 2-Naphthaldehyde. (2-Naphthyl)methanol + NAD+ <=> 2-Naphthaldehyde + NADH + H+ (R06927, EC 1.1.1.1). Catalysed by S-(hydroxymethyl)glutathione dehydrogenase / alcohol dehydrogenase: 128327965.
2,4-Diamino-6-nitrotoluene <=> 4-Acetamido-2-amino-6-nitrotoluene. 2,4-Diamino-6-nitrotoluene + Acetyl-CoA <=> 4-Acetamido-2-amino-6-nitrotoluene + CoA (R08036, EC 2.3.1.5). Catalysed by arylamine N-acetyltransferase: 128334422, 128334521.
Citronellyl-CoA <=> Geranoyl-CoA. Citronellyl-CoA + Acceptor <=> Geranoyl-CoA + Reduced acceptor (R08089, EC 1.3.99.-). Catalysed by citronellyl-CoA dehydrogenase: 128331959.
5-Fluoromuconolactone <=> 2-Maleylacetate. 5-Fluoromuconolactone + H2O <=> 2-Maleylacetate + Hydrofluoric acid (R08120, EC 3.1.1.45). Catalysed by carboxymethylenebutenolidase: 128324649, 128325404.
4-Fluoromuconolactone <=> 2-Maleylacetate. 4-Fluoromuconolactone + H2O <=> 2-Maleylacetate + Hydrofluoric acid (R08121, EC 3.1.1.45). Catalysed by carboxymethylenebutenolidase: 128324649, 128325404.
L-Fucose <=> L-Fucono-1,5-lactone. L-Fucose + NAD+ <=> L-Fucono-1,5-lactone + NADH + H+ (R08926, EC 1.1.1.122). Catalysed by D-threo-aldose 1-dehydrogenase: HSD17B14 (128329907).
L-Fuconate <=> 2-Dehydro-3-deoxy-L-fuconate. L-Fuconate <=> 2-Dehydro-3-deoxy-L-fuconate + H2O (R03688, EC 4.2.1.68). Catalysed by L-fuconate dehydratase: ENOSF1 (128322163).
2,3,5-Trichlorodienelactone <=> 2,3,5-Trichloromaleylacetate. 2,3,5-Trichlorodienelactone + H2O <=> 2,3,5-Trichloromaleylacetate (R09136, EC 3.1.1.45). Catalysed by carboxymethylenebutenolidase: 128324649, 128325404.
3-Chloro-2-methyldienelactone <=> 3-Chloro-2-methylmaleylacetate. 3-Chloro-2-methyldienelactone + H2O <=> 3-Chloro-2-methylmaleylacetate (R09220, EC 3.1.1.45). Catalysed by carboxymethylenebutenolidase: 128324649, 128325404.
2-Chloro-5-methyl-cis-dienelactone <=> 2-Chloro-5-methylmaleylacetate. 2-Chloro-5-methyl-cis-dienelactone + H2O <=> 2-Chloro-5-methylmaleylacetate (R09222, EC 3.1.1.45). Catalysed by carboxymethylenebutenolidase: 128324649, 128325404.

Other genes on the map
AMACR (128346271): alpha-methylacyl-CoA racemase isoform X1 [K01796; EC 5.1.99.4]
PDHX (128328512): dihydrolipoamide dehydrogenase-binding protein of pyruvate dehydrogenase complex [K13997]

Modules complete in this genome
Pentose phosphate pathway (Pentose phosphate cycle) (M00004)
Pentose phosphate pathway, oxidative phase, glucose-6P => ribulose-5P (M00006)
Pentose phosphate pathway, non-oxidative phase, fructose-6P => ribose-5P (M00007)
